Thiamine metabolism in Helicobacter pylori 51
Subsystem of 290847.5 (emmamglass/PATHGENN), a genome-scale metabolic model of Helicobacter pylori 51. It holds 10 reactions and 8 genes.
The model file names no subsystems; reactions are grouped by the subsystem or pathway that their identifiers have in BiGG, VMH, KEGG or MetaCyc, so a group may be only a fragment of its pathway.
The model names genes by KEGG entries, such as hpd:KHP_1182. These are probably homologs, not this organism's own genes.

1. Thiamin Hydrolase, EC 3.5.99.2
   Toxopyrimidine + 4-Methyl-5--2-hydroxyethyl-thiazole => H2O + Thiamin  (cytosol)
   Genes: hpd:KHP_1182

2. Thiamine Pyrophosphokinase, EC 2.7.6.2
   Thiamin + ATP <=> TPP + AMP + H+  (cytosol)
   Genes: hpd:KHP_1184

3. Thiamin Diphosphate Phosphohydrolase, EC 3.6.1.15
   H2O + TPP <=> Phosphate + H+ + Thiamine phosphate  (cytosol)
   Genes: psuu:Psuf_007680

4. Tmp-Ppase, EC 2.5.1.3
   4-Methyl-5--2-phosphoethyl-thiazole + 4-Amino-2-methyl-5-diphosphomethylpyrimidine + H+ <=> Thiamine phosphate + PPi  (cytosol)
   Genes: hpd:KHP_0485

5. Rxnqt-4191.D, EC 3.1.3.-, 3.1.3.100, 3.1.3.2
   H2O + Thiamine phosphate => Phosphate + H+ + Thiamin  (cytosol)
   Genes: psuu:Psuf_007680

6. ATP:thiamin-phosphate phosphotransferase, EC 2.7.4.16
   ATP + Thiamine phosphate => ADP + TPP  (cytosol)
   Genes: vpr:Vpar_1042

7. Hydroxyethylthiazole Kinase, EC 2.7.1.50
   ATP + 4-Methyl-5--2-hydroxyethyl-thiazole <=> ADP + H+ + 4-Methyl-5--2-phosphoethyl-thiazole  (cytosol)
   Genes: hpd:KHP_0483

8. 1-Deoxy-D-Xylulose-5-Phosphate Synthase, EC 2.2.1.7
   Pyruvate + H+ + Glyceraldehyde3-phosphate => CO2 + 1-deoxy-D-xylulose5-phosphate  (cytosol)
   Genes: hpd:KHP_0343

9. Hydroxymethylpyrimidine Kinase (Phosphorylating), EC 2.7.1.49
   ATP + Toxopyrimidine <=> ADP + H+ + 4-Amino-5-phosphomethyl-2-methylpyrimidine  (cytosol)
   Genes: hpd:KHP_0484

10. Hydroxymethylpyrimidine Phosphokinase, EC 2.7.4.7
   4-Amino-5-phosphomethyl-2-methylpyrimidine + ATP <=> ADP + 4-Amino-2-methyl-5-diphosphomethylpyrimidine  (cytosol)
   Genes: hpd:KHP_0484

Genes: hpd:KHP_1184, hpd:KHP_1182, hpd:KHP_0485, hpd:KHP_0483, hpd:KHP_0343, hpd:KHP_0484, psuu:Psuf_007680, vpr:Vpar_1042